biotin biosynthesis I in Eshraghiella crossota
Subsystem of 45851.0 (lanl/friendlyNets), a genome-scale metabolic model of Eshraghiella crossota. It holds 8 reactions and 5 genes.
The model file names no subsystems; reactions are grouped by the subsystem or pathway that their identifiers have in BiGG, VMH, KEGG or MetaCyc, so a group may be only a fragment of its pathway.

1. 3-oxo-glutaryl-[acp] methyl ester synthase
   Malonyl-acp-methyl-ester + Malonyl-acyl-carrierprotein- <-> CO2 + ACP + 3-Ketoglutaryl-ACP-methyl-ester  (cytosol)
   Genes: NQ527_RS01045 [WP_005601873.1] or WP_040332349.1

2. 3-oxo-glutaryl-[acp] methyl ester reductase, EC 1.1.1.100
   3-Ketoglutaryl-ACP-methyl-ester + NADPH + H+ <-> 3-Hydroxyglutaryl-ACP-methyl-ester + NADP  (cytosol)
   Genes: fabG [WP_005603797.1]

3. RXN-11477, EC 4.2.1.59
   3-Hydroxyglutaryl-ACP-methyl-ester -> Enoylglutaryl-ACP-methyl-esters + H2O  (cytosol)
   Genes: fabZ [WP_005601506.1] or fabZ [WP_005601866.1]

4. RXN-11478, EC 1.3.1.10
   NADPH + H+ + Enoylglutaryl-ACP-methyl-esters -> Glutaryl-ACP-methyl-esters + NADP  (cytosol)

5. rxn46124_c0
   NAD + Glutaryl-ACP-methyl-esters -> NADH + H+ + Enoylglutaryl-ACP-methyl-esters  (cytosol)

6. 3-oxo-pimeloyl-[acp] methyl ester reductase, EC 1.1.1.100
   3-Ketopimeloyl-ACP-methyl-esters + NADPH + H+ <-> NADP + 3-hydroxypimeloyl-ACP-methyl-esters  (cytosol)
   Genes: fabG [WP_005603797.1]

7. RXN-11481, EC 4.2.1.59
   3-hydroxypimeloyl-ACP-methyl-esters -> Enoylpimeloyl-ACP-methyl-esters + H2O  (cytosol)
   Genes: fabZ [WP_005601506.1] or fabZ [WP_005601866.1]

8. biotin synthase, EC 2.8.1.6
   Dethiobiotin + 2 S-Adenosyl-L-methionine + L-Cysteine -> L-Alanine + 2 L-Methionine + BIOT + 2 5'-Deoxyadenosine  (cytosol)
   Genes: bioB [WP_005600960.1]